Organism: Homo sapiens
Category: Metabolite Pathway / Metabolic

## Steps
1. NADH + Dihydroxyacetone phosphate + Hydrogen Ion => NAD + Glycerol 3-phosphate; enzyme: Glycerol-3-phosphate dehydrogenase [NAD(+)], cytoplasmic (GPD1)
2. Tetracosanoyl-CoA + Glycerol 3-phosphate => Coenzyme A + LPA(24:0/0:0); enzyme: Glycerol-3-phosphate acyltransferase 1, mitochondrial (GPAM)
3. Linoleoyl-CoA + LPA(24:0/0:0) => Coenzyme A + PA(24:0/18:2(9Z,12Z)); enzyme: 1-acyl-sn-glycerol-3-phosphate acyltransferase alpha (AGPAT1)
4. Water + PA(24:0/18:2(9Z,12Z)) => DG(24:0/18:2(9Z,12Z)/0:0) + Phosphate; enzyme: Phosphatidate phosphatase LPIN1 (LPIN1)
5. DG(24:0/18:2(9Z,12Z)/0:0) + Tetracosanoyl-CoA => Coenzyme A + TG(24:0/18:2(9Z,12Z)/24:0); enzyme: Diacylglycerol O-acyltransferase 1 (DGAT1)

## Linked pathways
Glycolysis via Dihydroxyacetone phosphate

## Proteins
Glycerol-3-phosphate acyltransferase 1, mitochondrial (GPAM, Q9HCL2); Glycerol-3-phosphate dehydrogenase [NAD(+)], cytoplasmic (GPD1, P21695); 1-acyl-sn-glycerol-3-phosphate acyltransferase alpha (AGPAT1, Q99943); Diacylglycerol O-acyltransferase 1 (DGAT1, O75907); Phosphatidate phosphatase LPIN1 (LPIN1, Q14693)

## Metabolites
Coenzyme A; DG(24:0/18:2(9Z,12Z)/0:0); Dihydroxyacetone phosphate; Glycerol 3-phosphate; Hydrogen Ion; LPA(24:0/0:0); Linoleoyl-CoA; NAD; NADH; PA(24:0/18:2(9Z,12Z)); Phosphate; TG(24:0/18:2(9Z,12Z)/24:0); Tetracosanoyl-CoA; Water

## Description
A triglyceride (TG, triacylglycerol, TAG, or triacylglyceride) is an ester derived from glycerol and three fatty acids. Triglycerides are the main constituents of body fat in humans and other animals, as well as vegetable fat. They are also present in the blood to enable the bidirectional transference of adipose fat and blood glucose from the liver, and are a major component of human skin oils. (Wikipedia) De novo biosynthesis of triglycerides is also known as the phosphatidic acid pathway, and it is mainly associated with the liver and adipose tissue. All membrane-localized enzymes are coloured dark green in the image. First, dihydroxyacetone phosphate (or glycerone phosphate) from glycolysis is used by the cytosolic enzyme glycerol-3-phosphate dehydrogenase [NAD(+)] to synthesize sn-glycerol 3-phosphate. Second, the mitochondrial outer membrane enzyme glycerol-3-phosphate acyltransferase esterifies an acyl-group to the sn-1 position of sn-glycerol 3-phosphate to form 1-acyl-sn-glycerol 3-phosphate (lysophosphatidic acid or LPA). The next three steps are localized to the endoplasmic reticulum membrane. The enzyme 1-acyl-sn-glycerol-3-phosphate acyltransferase converts LPA into phosphatidic acid (1,2-diacyl-sn-glycerol 3-phosphate) by esterifying an acyl-group to the sn-2 position of the glycerol backbone. Next, magnesium-dependent phosphatidate phosphatase catalyzes the conversion of phosphatidic acid into diacylglycerol. Last, the enzyme diacylglycerol O-acyltransferase synthesizes triacylglycerol from diacylglycerol and a fatty acyl-CoA.

## References
PMID 18238778, PMID 21873652, PMID 16214399, PMID 8944226, PMID 24549054, PMID 7772607, PMID 14702039, PMID 17974005

Pathway: De Novo Triacylglycerol Biosynthesis TG(24:0/18:2(9Z,12Z)/24:0) (SMP0020387, PW021262)